SRR9220176.asm1 (Gibbons-Lab/2021_microbiome_course_data): Folate biosynthesis
Organism: an organism or community that the file does not name
3 reactions and 2 genes.
The model file names no subsystems; reactions are grouped by the subsystem or pathway that their identifiers have in BiGG, VMH, KEGG or MetaCyc, so a group may be only a fragment of its pathway.

- 4-aminobenzoate-glutamate + H2O + H+ <=> 4-Aminobenzoate + D-Glutamate in the cytosol. DACL, no gene assigned.
- 2 Amino 4 hydroxy 6 hydroxymethyl 7 8 dihydropteridine + 4-Aminobenzoate => Dihydropteroate + H2O in the cytosol. Dihydropteroate synthase, encoded by k141_164_9.
- Dihydroneopterin => 2 Amino 4 hydroxy 6 hydroxymethyl 7 8 dihydropteridine + Glycolaldehyde in the cytosol. Dihydroneopterin aldolase, encoded by k141_164_8.